De Novo Triacylglycerol Biosynthesis TG(i-21:0/i-17:0/i-18:0) (SMP0104151, PW105191)

Organism: Mus musculus
Category: Metabolic

Description
A triglyceride (TG, triacylglycerol, TAG, or triacylglyceride) is an ester derived from glycerol and three fatty acids. Triglycerides are the main constituents of body fat in humans and other animals, as well as vegetable fat. They are also present in the blood to enable the bidirectional transference of adipose fat and blood glucose from the liver, and are a major component of human skin oils (Wikipedia). De novo biosynthesis of triglycerides is also known as the phosphatidic acid pathway, and it is mainly associated with the liver and adipose tissue. All membrane-localized enzymes are coloured dark green in the image. First, dihydroxyacetone phosphate (or glycerone phosphate) from glycolysis is used by the cytosolic enzyme glycerol-3-phosphate dehydrogenase [NAD(+)] to synthesize sn-glycerol 3-phosphate. Second, the mitochondrial outer membrane enzyme glycerol-3-phosphate acyltransferase esterifies an acyl-group to the sn-1 position of sn-glycerol 3-phosphate to form 1-acyl-sn-glycerol 3-phosphate (lysophosphatidic acid or LPA). The next three steps are localized to the endoplasmic reticulum membrane. The enzyme 1-acyl-sn-glycerol-3-phosphate acyltransferase converts LPA into phosphatidic acid (1,2-diacyl-sn-glycerol 3-phosphate) by esterifying an acyl-group to the sn-2 position of the glycerol backbone. Next, magnesium-dependent phosphatidate phosphatase catalyzes the conversion of phosphatidic acid into diacylglycerol. Last, the enzyme diacylglycerol O-acyltransferase synthesizes triacylglycerol from diacylglycerol and a fatty acyl-CoA.

Steps
1. NADH + Dihydroxyacetone phosphate + Hydrogen Ion => NAD + Glycerol 3-phosphate; enzyme: Glycerol-3-phosphate dehydrogenase [NAD(+)], cytoplasmic (Gpd1)
2. Isoheneicosanoyl-CoA + Glycerol 3-phosphate => Coenzyme A + LPA(i-21:0/0:0); enzyme: Glycerol-3-phosphate acyltransferase 1, mitochondrial (Gpam)
3. Transport: LPA(i-21:0/0:0) [Mitochondrial Outer Membrane] => LPA(i-21:0/0:0) [Endoplasmic Reticulum Membrane]
4. LPA(i-21:0/0:0) + Isoheptadecanoyl-CoA => Coenzyme A + PA(i-21:0/i-17:0); enzyme: 1-acyl-sn-glycerol-3-phosphate acyltransferase beta (Agpat2)
5. Water + PA(i-21:0/i-17:0) => DG(i-21:0/i-17:0/0:0) + Phosphate; enzyme: Phosphatidate phosphatase LPIN1 (Lpin1)
6. DG(i-21:0/i-17:0/0:0) + Isooctadecanoyl-CoA => Coenzyme A + TG(i-21:0/i-17:0/i-18:0); enzyme: Diacylglycerol O-acyltransferase 1 (Dgat1)

Linked pathways
Glycolysis via Dihydroxyacetone phosphate

Proteins
Diacylglycerol O-acyltransferase 1 (Dgat1, Q9Z2A7); Glycerol-3-phosphate acyltransferase 1, mitochondrial (Gpam, Q61586); Phosphatidate phosphatase LPIN1 (Lpin1, Q91ZP3); 1-acyl-sn-glycerol-3-phosphate acyltransferase beta (Agpat2, Q8K3K7); Glycerol-3-phosphate dehydrogenase [NAD(+)], cytoplasmic (Gpd1, P13707)

Metabolites
Coenzyme A; DG(i-21:0/i-17:0/0:0); Dihydroxyacetone phosphate; Glycerol 3-phosphate; Hydrogen Ion; Isoheneicosanoyl-CoA; Isoheptadecanoyl-CoA; Isooctadecanoyl-CoA; LPA(i-21:0/0:0); NAD; NADH; PA(i-21:0/i-17:0); Phosphate; TG(i-21:0/i-17:0/i-18:0); Water